1229492.3 (emmamglass/PATHGENN), a genome-scale metabolic model of Staphylococcus aureus 08BA02176: subsystems with one or two reactions
The model file names no subsystems; reactions are grouped by the subsystem or pathway that their identifiers have in BiGG, VMH, KEGG or MetaCyc, so a group may be only a fragment of its pathway.
Gene identifiers with a prefix, such as pol:Bpro_4781, appear to be sequence matches in KEGG and can belong to other species.

4-hydroxyphenylacetate degradation
- 4-Hydroxy-2-ketopimelate <=> Pyruvate + 4-Oxobutanoate in the cytosol. 4-Hydroxy-2-Oxo-Heptandioate Succinate Semialdehyde-Lyase (Pyruvate-Forming) (EC 4.1.2.-, 4.1.2.52), encoded by pol:Bpro_4781.

Biosynthesis of ansamycins
- Aminofructose 6-phosphate + ribose-5-phosphate <=> Iminoerythrose 4-phosphate + Sedoheptulose7-phosphate in the cytosol. 1-deoxy-1-imino-D-erythrose 4-phosphate synthase (EC 2.2.1.1), encoded by apv:Apar_0129 or sud:ST398NM01_1344.

Carbon fixation in photosynthetic organisms
- D-fructose-6-phosphate + Glyceraldehyde3-phosphate <=> D-Erythrose4-phosphate + D-Xylulose5-phosphate in the cytosol. Transketolase, Putative (EC 2.2.1.1), encoded by apv:Apar_0129 or sud:ST398NM01_1344.
- Glycerone-phosphate + D-Erythrose4-phosphate <=> Sedoheptulose 1,7-bisphosphate in the cytosol. Sedoheptulose 1,7-Bisphosphate D-Glyceraldehyde-3-Phosphate-Lyase (EC 4.1.2.-, 4.1.2.13), encoded by saub:C248_2139 or sar:SAR2684.

Synthesis and degradation of ketone bodies
- Acetoacetyl-CoA + H2O + Acetyl-CoA => HMG-CoA + CoA + H+ in the cytosol. Hydroxymethylglutaryl Coa Synthase, Mitochondrial (EC 2.3.3.10, 4.1.3.5), encoded by sscu:CEP64_13570 or suu:M013TW_2518.

Phenylpropanoid biosynthesis
- beta-D-Glucosyl-2-coumarinate + H2O <=> beta-D-Glucose + 2-Coumarinate in the cytosol. Beta-D-Glucosyl-2-Coumarinate Glucohydrolase (EC 3.2.1.21), encoded by mfol:DXT68_14260.
- 5-Hydroxyferuloyl-CoA + S-Adenosyl-L-methionine <=> Sinapoyl-CoA + S-Adenosyl-homocysteine + H+ in the cytosol. S-Adenosyl-L-Methionine:Caffeoyl-Coa 3-O-Methyltransferase (EC 2.1.1.104), encoded by bce:BC4378.

Lipoic acid metabolism
- (R)-Lipoic acid + ATP => PPi + Lipoyl-AMP in the cytosol. ATP:lipoate adenylyltransferase (EC 2.7.7.63), encoded by elm:ELI_1701 or chy:CHY_0495 or sug:SAPIG0408 or sud:ST398NM01_1025.
- Lipoyl-AMP + Apoprotein <=> Protein N6-(lipoyl)lysine + AMP + 2 H+ in the cytosol. rxn07585 (EC 2.7.7.63), encoded by elm:ELI_1701 or chy:CHY_0495 or sug:SAPIG0408 or sud:ST398NM01_1025.

Penicillin and cephalosporin biosynthesis
- L-Cysteine + L-Valine + L-2-Aminoadipate + H2O + 3 ATP => ACV + 3 PPi + 3 AMP + 6 H+ in the cytosol. N-(5-Amino-5-Carboxypentanoyl)-L-Cysteinyl-D-Valine Synthase (EC 6.3.2.26), encoded by amyy:YIM_39185.

trehalose degradation I (low osmolarity)
- H2O + Trehalose 6-phosphate <=> beta-D-Glucose + beta-D-Glucose 6-phosphate in the cytosol. R06113 (EC 3.2.1.122, 3.2.1.93), encoded by sud:ST398NM01_0541.

molybdenum cofactor biosynthesis
- Molybdopterin + ATP <=> 5'-O-{[({[(5aR,8R,9aR)-2-amino-4-oxo-6-sulfanyl-7-sulfido-3,5,5a,8,9a,10-hexahydro-4H-pyrano[3,2-g]pteridin-8-yl]methoxy}phosphinato)oxy]phosphinato}adenosine + PPi in the cytosol. ATP:molybdopterin adenylyltransferase (EC 2.7.7.75), encoded by sud:ST398NM01_2326.
- Molybdate + 5'-O-{[({[(5aR,8R,9aR)-2-amino-4-oxo-6-sulfanyl-7-sulfido-3,5,5a,8,9a,10-hexahydro-4H-pyrano[3,2-g]pteridin-8-yl]methoxy}phosphinato)oxy]phosphinato}adenosine + H+ <=> Mo-molybdopterin + H2O + AMP in the cytosol. Adenylyl-Molybdopterin:Molybdate Molybdate Transferase (Amp-Forming) (EC 2.10.1.1), encoded by sar:SAR2357 or iva:Isova_2221 or aai:AARI_04680.

beta-alanine biosynthesis II
- ATP + CoA + Propionate => Propionyl-CoA + PPi + AMP + H+ in the cytosol. Propionate--Coa Ligase (EC 6.2.1.1, 6.2.1.17), encoded by sac:SACOL2624 or sar:SAR1811 or lok:Loa_02491.

Naphthalene degradation
- (2-Naphthyl)methanol + NAD <=> 2-Naphthaldehyde + NADH + H+ in the cytosol. Alcohol:Nad+ Oxidoreductase (EC 1.1.1.1), encoded by sau:SA0143 or sud:ST398NM01_0686 or bals:HWV54_06770 or reh:H16_B1699.
- 1-Naphthalenemethanol + NAD <=> 1-Naphthaldehyde + NADH + H+ in the cytosol. 1-Hydroxymethylnaphthalene:Nad+ Oxidoreductase (EC 1.1.1.1), encoded by sau:SA0143 or sud:ST398NM01_0686 or bals:HWV54_06770 or reh:H16_B1699.

pyruvate fermentation to acetate and lactate I
- NAD + CoA + Pyruvate <=> NADH + CO2 + Acetyl-CoA in the cytosol. Pyruvate Dehydrogenase (EC 1.2.1.-, 1.2.1.M10, 1.2.4.1), encoded by sau:SA0946 or sar:SAR1067 or sau:SA0944 or sud:ST398NM01_1584 or sud:ST398NM01_1092.

superpathway of cytosolic glycolysis (plants), pyruvate dehydrogenase and TCA cycle
- NAD + CoA + 2-Oxoglutarate <=> Succinyl-CoA + NADH + CO2 in the cytosol. 2-Oxoglutarate dehydrogenase complex (EC 1.2.1.M9, 1.2.4.2, 1.8.1.4), encoded by sau:SA0946 or sud:ST398NM01_1414 or sas:SAS1356 or sud:ST398NM01_1584.

Lipopolysaccharide biosynthesis
- UDP-2,3-bis(3-hydroxytetradecanoyl)glucosamine + Lipid X <=> Lipid A disaccharide + UDP in the cytosol. Udp-2,3-Bis(3-Hydroxytetradecanoyl)Glucosamine:2,3-Bis-(3-Hydroxytetradecanoyl)-Alpha-D-Glucosaminyl-1-Phosphate 2,3-Bis(3-Hydroxytetradecanoyl)-Glucosaminyltransferase (EC 2.4.1.182), encoded by bacc:BRDCF_p905.
- KDO + CTP => CMP-KDO + PPi + H+ in the cytosol. CTP:3-deoxy-D-manno-octulosonate cytidylyltransferase (EC 2.7.7.38), encoded by lyj:FKV23_08795.

Aminoacyl-tRNA biosynthesis
- Glu-tRNA(Gln) + H2O + ATP + L-Glutamine <=> Gln-tRNA(Gln) + ADP + Phosphate + L-Glutamate + H+ in the cytosol. Glu-Trna(Gln):L-Glutamine Amido-Ligase(Adp-Forming) (EC 6.3.5.7), encoded by sau:SA1717 or sar:SAR1992 or sau:SA1715.
- Asn-tRNA(Asn) + ADP + Phosphate + L-Glutamate + 2 H+ <=> Asp-tRNA(Asn) + H2O + ATP + L-Glutamine in the cytosol. Asp-tRNA(Asn):L-glutamine amido-ligase (ADP-forming) (EC 6.3.5.6), encoded by sau:SA1717 or sar:SAR1992 or sau:SA1715.

Steroid degradation
- 1,4-Androstadiene-3,17-dione + NADH + O2 + H+ => 9alpha-Hydroxyandrosta-1,4-diene-3,17-dione + H2O + NAD in the cytosol. Androsta-1,4-Diene-3,17-Dione,Nadh:Oxygen Oxidoreductase (9Alpha-Hydroxylating) (EC 1.14.13.142), encoded by pve:UC34_06905.

enterobacterial common antigen biosynthesis
- UDP-N-acetylglucosamine + Undecaprenylphosphate <=> Undecaprenyl diphospho N-acetyl-glucosamine + UMP in the cytosol. Udp-N-Acetyl-D-Glucosamine:Undecaprenyl-Phosphate N-Acetyl-D-Glucosamine Phosphotransferase (EC 2.7.8.33), encoded by sau:SA0702.

Biosynthesis of unsaturated fatty acids
- 3-Oxostearoyl-CoA + NADPH + H+ <=> 3-Hydroxystearoyl-CoA + NADP in the cytosol. rxn07573 (EC 1.1.1.-), encoded by bcy:Bcer98_1826 or bsm:BSM4216_1545 or sue:SAOV_1282 or sac:SACOL1245 or dte:Dester_1016.

Caprolactam degradation
- 2-Oxepanone + H2O => 6-Hydroxyhexanoate + H+ in the cytosol. epsilon-Caprolactone lactonohydrolase (EC 3.1.1.-, 3.1.1.17), encoded by lmoi:VV02_08280 or cbw:RR42_s1723 or seq:SZO_15360 or lmoi:VV02_16325 or lyg:C1N55_02070.
- N-Cyclohexylformamide + H+ <=> Cyclohexyl isocyanide + H2O in the cytosol. N-cyclohexylformamide hydro-lyase (EC 4.2.1.103), encoded by bdf:WI26_18185.

Retinol metabolism
- Retinol + NAD <=> Retinal + NADH + H+ in the cytosol. Retinol Dehydrogenase (EC 1.1.1.1, 1.1.1.105), encoded by sud:ST398NM01_0686 or bals:HWV54_06770 or reh:H16_B1699.

glycerol degradation V
- Glycerone + Phosphoenolpyruvate => Pyruvate + Glycerone-phosphate in the cytosol. Phosphoenolpyruvate:glycerone phosphotransferase (EC 2.7.1.121), encoded by sud:ST398NM01_0728 or sug:SAPIG0729 or cale:FDN13_06220 or cai:Caci_1098 or saub:C248_0735.

Butirosin and neomycin biosynthesis
- FMN + NADPH + H+ <=> FMNH2 + NADP in the cytosol. FMN reductase (EC 1.5.1.-, 1.5.1.29, 1.5.1.38), encoded by saub:C248_0438 or sug:SAPIG0420 or ava:Ava_2443 or vne:CFK40_00455.

superpathway of seleno-compound metabolism
- O-Acetyl-L-serine + Selenide <=> Selenocysteine + Acetate in the cytosol. O3-Acetyl-L-serine acetate-lyase (adding hydrogen sulfide) (EC 2.5.1.47), encoded by sau:SA0471 or carc:NY10_1407 or sesp:BN6_39490.

unsaturated, even numbered fatty acid beta-oxidation
- 3-Hydroxybutanoyl-CoA <=> H2O + Crotonyl-CoA in the cytosol. Atech2 (EC 4.2.1.119, 4.2.1.17, 4.2.1.55), encoded by dex:HWD60_13890.

Lysine degradation
- D-Lysine + 2-Oxo acid <=> 2-Oxo-6-aminocaproate + D-Amino acid in the cytosol. D-Lysine:2-oxocarboxylate aminotransferase (EC 2.6.1.21), encoded by sam:MW1693.

citrate lyase activation
- Dephospho-CoA + ATP <=> 2'-(5''-triphosphoribosyl)-3'-dephospho-CoA + Adenine in the cytosol. Atp:3'-Dephospho-Coa 5-Triphosphoribosyltransferase (EC 2.4.2.52, 2.7.8.25), encoded by auh:AWM75_07060.

Polyketide sugar unit biosynthesis
- dTDP-3-amino-3,4,6-trideoxy-alpha-D-glucose + 2 S-Adenosyl-L-methionine => dTDP-alpha-D-desosamine + 2 S-Adenosyl-homocysteine + 2 H+ in the cytosol. S-Adenosyl-L-Methionine:Dtdp-3-Amino-3,4,6-Trideoxy-Alpha-D-Glucopyranose 3-N,N-Dimethyltransferase (EC 2.1.1.234), encoded by ag:AAG13912.

Fluorobenzoate degradation
- 5-Fluoromuconolactone + H2O <=> F- + 2 H+ + Maleylacetate in the cytosol. 5-fluoromuconolactone lactonohydrolase (EC 3.1.1.45), encoded by dpg:DESPIGER_0862.
- 4-Fluoromuconolactone + H2O <=> 2 H+ + F- + Maleylacetate in the cytosol. 4-fluoromuconolactone lactonohydrolase (EC 3.1.1.45), encoded by dpg:DESPIGER_0862.

Toluene degradation
- 2-Chloro-5-methyl-cis-dienelactone + H2O <=> 2-Chloro-5-methylmaleylacetate + H+ in the cytosol. Dienelactone Hydrolase (EC 3.1.1.45), encoded by dpg:DESPIGER_0862.
- 3-Chloro-2-methylmaleylacetate + H+ => 3-Chloro-2-methyldienelactone + H2O in the cytosol. Dienelactone Hydrolase (EC 3.1.1.45), encoded by dpg:DESPIGER_0862.

Ether lipid metabolism
- Plasmenylethanolamine + H2O <=> 1-Alkenyl-2-acylglycerol + H+ + Phosphoethanolamine in the cytosol. Plasmenylethanolamine ethanolamine phosphohydrolase (EC 3.1.4.3), encoded by sug:SAPIG2059.
- H2O + Plasmenylethanolamine <=> 2-Acyl-1-(1-alkenyl)-sn-glycero-3-phosphate + H+ + Aminoethanol in the cytosol. R07385 (EC 3.1.4.4), encoded by tbd:Tbd_1474.

C5-Branched dibasic acid metabolism
- Itaconate + ATP + CoA <=> Itaconyl-CoA + ADP + Phosphate in the cytosol. Itaconate--CoA ligase (ADP-forming) (EC 6.2.1.5), encoded by sud:ST398NM01_1246 or sau:SA1088.

Geraniol degradation
- 5-Methyl-3-oxo-4-hexenoyl-CoA + CoA <=> Acetyl-CoA + Dimethylacryloyl-CoA in the cytosol. 3-methylcrotonyl-CoA:acetyl-CoA C-acyltransferase (EC 2.3.1.-, 2.3.1.16), encoded by sug:SAPIG0241.
- 7-Methyl-3-oxo-6-octenoyl-CoA + CoA <=> 5-Methylhex-4-enoyl-CoA + Acetyl-CoA in the cytosol. 7-methyl-3-oxo-6-octenoyl-CoA:acetyl-CoA C-acyltransferase (EC 2.3.1.-, 2.3.1.16), encoded by sug:SAPIG0241.

Ethylbenzene degradation
- Benzoyl acetyl-CoA + CoA <=> Benzoyl-CoA + Acetyl-CoA in the cytosol. R05506 (EC 2.3.1.-, 2.3.1.16), encoded by sug:SAPIG0241.

Sphingolipid metabolism
- Sulfatide + H2O <=> Cerebroside + Sulfate + H+ in the cytosol. Sulfatide sulfohydrolase (EC 3.1.6.1, 3.1.6.8), encoded by vir:X953_15095.
- Cerebroside + 5-acetamido-3,5-dideoxy-D-glycero-beta-D-galacto-non-2-ulopyranosonate <=> GM4 + H2O in the cytosol. Acylneuraminyl hydrolase (EC 3.2.1.18), encoded by smb:smi_0601.

Steroid hormone biosynthesis
- Estrone 3-sulfate + H2O => Estrone + Sulfate + H+ in the cytosol. Estrone 3-sulfate sulfohydrolase (EC 3.1.6.1, 3.1.6.2), encoded by vir:X953_15095.

Steroid biosynthesis
- 2 Farnesyldiphosphate => PPi + H+ + Presqualene diphosphate in the cytosol. Farnesyl-diphosphate:farnesyl-diphosphate farnesyltransferase (EC 2.5.1.-, 2.5.1.103, 2.5.1.21), encoded by sug:SAPIG2613.

N-Glycan biosynthesis
- Dolichyl phosphate + UDP-glucose + H+ <=> Dolichyl beta-D-glucosyl phosphate + UDP in the cytosol. Dolichyl-phosphate beta-glucosyltransferase (EC 2.4.1.117), encoded by asoc:CB4_04185.

Arachidonic acid metabolism
- 15(S)-HPETE + 2 GSH => 15(S)-HETE + H2O + Oxidized glutathione in the cytosol. Glutathione: 15-HPETE oxidoreductase (EC 1.11.1.9), encoded by sar:SAR2699 or sud:ST398NM01_1307.
- 5(S)-HPETE + 2 GSH => 5-HETE + H2O + Oxidized glutathione in the cytosol. Glutathione: 5-HPETE oxidoreductase (EC 1.11.1.9), encoded by sar:SAR2699 or sud:ST398NM01_1307.

Phosphonate and phosphinate metabolism
- Demethylphosphinothricin + Acetyl-CoA <=> N-Adpt + CoA + H+ in the cytosol. acetyl-CoA:demethylphosphinothricin N-acetyltransferase (EC 2.3.1.-, 2.3.1.183), encoded by mmw:Mmwyl1_0493.

ribose phosphorylation
- Ribose <=> beta-D-Ribofuranose in the cytosol. D-Ribose Pyranase (EC 5.-.-.-, 5.4.99.-, 5.4.99.62), encoded by sud:ST398NM01_0284.

Carbon fixation pathways in prokaryotes
- NADP + Propionyl-CoA <=> NADPH + H+ + Acrylyl-CoA in the cytosol. Propanoyl-Coa:Nadp+ 2-Oxidoreductase, Nucleus (EC 1.3.1.-, 1.3.1.84), encoded by sud:ST398NM01_2424.

fatty acid beta-oxidation II (peroxisome)
- O2 + Hexanoyl-CoA => H2O2 + (2E)-Hexenoyl-CoA in the cytosol. Acyl-Coa Oxidase (EC 1.3.3.6), encoded by csh:Closa_3930.
- O2 + Palmitoyl-CoA => H2O2 + (2E)-Hexadecenoyl-CoA in the cytosol. acyl-CoA oxidase (hexadecanoyl-CoA), peroxisomal (EC 1.3.3.6), no gene assigned.

base-degraded thiamine salvage
- NH3 + Toxopyrimidine => (4-amino-2-methylpyrimidin-5-yl)methanaminium + H2O + H+ in the cytosol. 4-amino-5-aminomethyl-2-methylpyrimidine aminohydrolase (EC 3.5.99.2), encoded by sar:SAR2183.

superpathway of fatty acid biosynthesis II (plant)
- Palmitoyl-ACP + NAD => NADH + H+ + (2E)-Hexadecenoyl-[acp] in the cytosol. Trans Hexadecenoyl-[Acp] Reductase (EC 1.3.1.9), no gene assigned.

thiazole biosynthesis III (eukaryotes)
- NAD + Glycine + L-Cysteine => 2-carboxylate-4-methyl-5-beta-(ethyl adenosine 5-diphosphate) thiazole + 3 H2O + L-Alanine + Nicotinamide in the cytosol. Rxnqt-4300.C, no gene assigned.
- H2O + 2-carboxylate-4-methyl-5-beta-(ethyl adenosine 5-diphosphate) thiazole => CO2 + AMP + H+ + 4-Methyl-5--2-phosphoethyl-thiazole in the cytosol. Rxnqt-4301.C, no gene assigned.

rubber biosynthesis
- Isopentenyldiphosphate + Farnesyldiphosphate => trans,trans,cis-Geranylgeranyl diphosphate + PPi + H+ in the cytosol. Farnesyl Diphosphate:Isopentenyl Diphosphate Farnesyl Cistransferase (EC 2.5.1.-), no gene assigned.

poly(ribitol phosphate) wall teichoic acid biosynthesis I (B. subtilis)
- Undecaprenyl diphospho N-acetyl-glucosamine + UDP-N-acetyl-D-mannosamine => N-Acetyl-beta-D-mannosaminyl-1,4-N-acetyl-D- glucosaminyldiphosphoundecaprenol + UDP in the cytosol. Udp-N-Acetyl-D-Mannosamine:N-Acetyl-Beta-D-Glucosaminyldiphosphoundecaprenol Beta-1,4-N-Acetylmannosaminyltransferase (EC 2.4.1.187), no gene assigned.

iron reduction and absorption
- 2 Fe2+ [extracellular] => 2 Fe2+ [cytosol]. RXN-9458.ce, no gene assigned.

L-lysine biosynthesis I
- Pyruvate + L-Aspartate4-semialdehyde => Dihydrodipicolinate + 2 H2O + H+ in the cytosol. L-Aspartate-4-Semialdehyde Hydro-Lyase (Adding Pyruvate And Cyclizing) (EC 4.2.1.52), no gene assigned.

superpathway of phospholipid biosynthesis I (bacteria)
- Glycerol-3-phosphate + strcoa => CoA + 1-octadecanoyl-sn-glycerol 3-phosphate in the cytosol. Acyl-Coa:Sn-Glycerol-3-Phosphate 1-O-Acyltransferase (EC 2.3.1.15), no gene assigned.

C4 photosynthetic carbon assimilation cycle, NAD-ME type
- L-Aspartate [extracellular] => L-Aspartate [cytosol]. L-aspartate transport via diffusion (extracellular to periplasm), no gene assigned.